One subsystem of AGORA2 Acinetobacter baumannii AB 1595 8, a genome-scale metabolic model of Acinetobacter baumannii AB 1595 8, version 2.01: 14 reactions and 8 genes.

1. 1-deoxy-D-xylulose 5-phosphate synthase, EC 4.1.3.37
   Glyceraldehyde 3-phosphate + H+ + Pyruvate → CO2 + 1-deoxy-D-xylulose 5-phosphate  (cytosol)
   Genes: 1221248.3.2479.peg

2. 1-deoxy-D-xylulose reductoisomerase, reversible, EC 1.1.1.267
   1-deoxy-D-xylulose 5-phosphate + H+ + NADPH ⇌ 2-C-methyl-D-erythritol 4-phosphate + NADP+  (cytosol)
   Genes: B744_RS0104355

3. 2-C-methyl-D-erythritol 4-phosphate cytidylyltransferase, EC 2.7.7.60
   2-C-methyl-D-erythritol 4-phosphate + CTP + H+ → 4-(cytidine 5-diphospho)-2-C-methyl-D-erythritol + Diphosphate  (cytosol)
   Genes: B744_RS0108320

4. 4-(cytidine 5-diphospho)-2-C-methyl-D-erythritol kinase, EC 2.7.1.148
   4-(cytidine 5-diphospho)-2-C-methyl-D-erythritol + ATP → 2-phospho-4-(cytidine 5-diphospho)-2-C-methyl-D-erythritol + ADP + H+  (cytosol)
   Genes: B744_RS0108090

5. 2-C-methyl-D-erythritol 2,4-cyclodiphosphate synthase, EC 4.6.1.12
   2-phospho-4-(cytidine 5-diphospho)-2-C-methyl-D-erythritol → 2-C-methyl-D-erythritol 2,4-cyclodiphosphate + CMP  (cytosol)
   Genes: B744_RS0103695

6. 2C-methyl-D-erythritol 2,4 cyclodiphosphate dehydratase, EC 1.17.7.1
   2-C-methyl-D-erythritol 2,4-cyclodiphosphate + NADH → 1-hydroxy-2-methyl-2-(E)-butenyl 4-diphosphate + H2O + NAD+  (cytosol)
   Genes: B744_RS0110800

7. 1-hydroxy-2-methyl-2-(E)-butenyl 4-diphosphate reductase (dmpp), EC 1.17.1.2
   1-hydroxy-2-methyl-2-(E)-butenyl 4-diphosphate + H+ + NADH → Dimethylallyl diphosphate + H2O + NAD+  (cytosol)
   Genes: B744_RS0105255

8. 4-hydroxy-3-methylbut-2-enyl diphosphate reductase (NADP), reversible, EC 1.17.1.2
   1-hydroxy-2-methyl-2-(E)-butenyl 4-diphosphate + H+ + NADPH ⇌ Dimethylallyl diphosphate + H2O + NADP+  (cytosol)
   Genes: B744_RS0105255

9. 1-hydroxy-2-methyl-2-(E)-butenyl 4-diphosphate reductase (ipdp), EC 1.17.1.2
   1-hydroxy-2-methyl-2-(E)-butenyl 4-diphosphate + H+ + NADH → H2O + Isopentenyl diphosphate + NAD+  (cytosol)
   Genes: B744_RS0105255

10. all-trans-Heptaprenyltransferase, EC 2.5.1.90
   all-trans-Heptaprenyl diphosphate + Isopentenyl diphosphate → all-trans-Octaprenyl diphosphate + Diphosphate  (cytosol)

11. trans-hexaprenyltranstransferase, EC 2.5.1.30
   all-trans-Hexaprenyl diphosphate + Isopentenyl diphosphate → all-trans-Heptaprenyl diphosphate + Diphosphate  (cytosol)

12. Hexaprenyl-pyrophosphate-synthase, EC 2.5.1.83
   Farnesyl diphosphate + 3 Isopentenyl diphosphate → all-trans-Hexaprenyl diphosphate + 3 Diphosphate  (cytosol)

13. isopentenyl-diphosphateNAD(P)+ oxidoreductase, EC 1.17.1.2
   1-hydroxy-2-methyl-2-(E)-butenyl 4-diphosphate + H+ + NADPH → H2O + Isopentenyl diphosphate + NADP+  (cytosol)
   Genes: B744_RS0105255

14. solanesyl-diphosphate:4-hydroxybenzoate nonaprenyltransferase
   4-hydroxybenzoate + all-trans-Nonaprenyl diphosphate; solanesyl diphosphate ⇌ Nonaprenyl-4-hydroxybenzoate + Diphosphate  (cytosol)
   Genes: B744_RS0113845

Genes: B744_RS0108090, B744_RS0105255, B744_RS0104355, 1221248.3.2479.peg, B744_RS0110800, B744_RS0103695, B744_RS0108320, B744_RS0113845

Subsystem: Terpenoid backbone biosynthesis